A KEGG organism pathway
Organism: Psychrobacillus sp. L4
The steps and any description are KEGG's general ones. This genome's genes are matched to them by orthology.
Only part of this genome's gene assignments is listed here.

## Reactions
5'-Phosphoribosyl-N-formylglycinamide => 2-(Formamido)-N1-(5'-phosphoribosyl)acetamidine. ATP + 5'-Phosphoribosyl-N-formylglycinamide + L-Glutamine + H2O <=> ADP + Orthophosphate + 2-(Formamido)-N1-(5'-phosphoribosyl)acetamidine + L-Glutamate (R04463, EC 6.3.5.3). Catalysed by phosphoribosylformylglycinamidine synthase subunit PurL: purL (ACEPXG_15305).
2-(Formamido)-N1-(5'-phosphoribosyl)acetamidine => Aminoimidazole ribotide. ATP + 2-(Formamido)-N1-(5'-phosphoribosyl)acetamidine <=> ADP + Orthophosphate + Aminoimidazole ribotide (R04208, EC 6.3.3.1). Catalysed by phosphoribosylformylglycinamidine cyclo-ligase: purM (ACEPXG_15295).
Xanthosine 5'-phosphate => GMP. ATP + Xanthosine 5'-phosphate + Ammonia <=> AMP + Diphosphate + GMP (R01230, EC 6.3.5.2). Catalysed by GMP synthase (glutamine-hydrolysing): guaA (ACEPXG_15380).
Xanthosine 5'-phosphate => GMP. ATP + Xanthosine 5'-phosphate + L-Glutamine + H2O <=> AMP + Diphosphate + GMP + L-Glutamate (R01231, EC 6.3.5.2). Catalysed by GMP synthase (glutamine-hydrolysing): guaA.
Hypoxanthine => IMP. IMP + Diphosphate <=> Hypoxanthine + 5-Phospho-alpha-D-ribose 1-diphosphate (R01132, EC 2.4.2.8). Catalysed by hypoxanthine phosphoribosyltransferase: hpt (ACEPXG_00385).
Xanthine => Xanthosine 5'-phosphate. Xanthosine 5'-phosphate + Diphosphate <=> Xanthine + 5-Phospho-alpha-D-ribose 1-diphosphate (R02142, EC 2.4.2.8). Catalysed by hypoxanthine phosphoribosyltransferase: hpt.
Urea => HCO3- + Ammonia. Urea + 2 H2O <=> HCO3- + 2 Ammonia (R13420, EC 3.5.1.5). Catalysed by urease subunit alpha: ureC (ACEPXG_16120).
GMP => IMP. IMP + Ammonia + NADP+ <=> GMP + NADPH + H+ (R01134, EC 1.7.1.7). Catalysed by GMP reductase: guaC (ACEPXG_04525).
Guanine => GMP. GMP + Diphosphate <=> Guanine + 5-Phospho-alpha-D-ribose 1-diphosphate (R01229, EC 2.4.2.8). Catalysed by hypoxanthine phosphoribosyltransferase: hpt.

Name of this pathway: Purine metabolism - Psychrobacillus sp. L4
KEGG pathway psyu00230
Class: Metabolism > Nucleotide metabolism

## Modules complete in this genome
De novo purine biosynthesis, PRPP + glutamine => IMP (M00048)
